One subsystem of 29388.0 (lanl/friendlyNets), a genome-scale metabolic model of Staphylococcus capitis: 3 reactions and 2 genes.
The model file names no subsystems; reactions are grouped by the subsystem or pathway that their identifiers have in BiGG, VMH, KEGG or MetaCyc, so a group may be only a fragment of its pathway.

- 3 NADH + 5 H+ + Nitrite -> 2 H2O + 3 NAD + NH3 in the cytosol. ammonium-hydroxide:NADP+ oxidoreductase (EC 1.6.6.-, 1.7.1.15, 1.7.1.4), encoded by WP_002453918.1 and WP_002432729.1.
- 3 NADPH + 5 H+ + Nitrite -> 2 H2O + 3 NADP + NH3 in the cytosol. Nitrite reductase (NAD(P)H) (EC 1.7.1.4), encoded by WP_002453918.1 or WP_002432729.1.
- Carbamate + 2 H+ -> CO2 + NH3 in the cytosol. carbamate hydro-lyase (EC 3.5.1.110, 4.2.1.104), no gene assigned.

Genes: WP_002453918.1, WP_002432729.1

Subsystem: Nitrogen metabolism